Arginine and proline metabolism in Gardnerella vaginalis
Subsystem of 2702.105 (emmamglass/bacterialvaginosis_interactions), a genome-scale metabolic model of Gardnerella vaginalis. It holds 14 reactions and 12 genes.
The model file names no subsystems; reactions are grouped by the subsystem or pathway that their identifiers have in BiGG, VMH, KEGG or MetaCyc, so a group may be only a fragment of its pathway.
Gene identifiers with a prefix, such as lagg:B0E33_10030, appear to be sequence matches in KEGG and can belong to other species.

1. 4-Guanidinobutanamide amidohydrolase, EC 3.5.1.4
   4-Guanidinobutanamide + H2O → 4-Guanidinobutanoate + NH3  (cytosol)
   Genes: lagg:B0E33_10030 or vei:Veis_0353

2. rxn05124, EC 1.4.3.-, 1.4.3.M3
   gamma-L-Glutamylputrescine + H2O + O2 → gamma-glutamyl-gamma-butyraldehyde + H2O2 + NH3  (cytosol)
   Genes: bac:BamMC406_5161

3. HPROa, EC 1.5.1.2
   trans-4-Hydroxy-L-proline + NAD ⇌ 3-Hydroxy-L-1-pyrroline-5-carboxylate + NADH + 2 H+  (cytosol)
   Genes: gvg:HMPREF0421_20704

4. L-hydroxyproline dehydrogenase (NADP), EC 1.5.1.2
   NADP + trans-4-Hydroxy-L-proline ⇌ NADPH + 2 H+ + 3-Hydroxy-L-1-pyrroline-5-carboxylate  (cytosol)
   Genes: gvg:HMPREF0421_20704

5. Ornithine Decarboxylase, EC 4.1.1.17
   Ornithine + H+ → CO2 + Putrescine  (cytosol)
   Genes: nsh:GXM_10276

6. Acetyl-Coa:Putrescine N-Acetyltransferase, EC 2.3.1.57
   Putrescine + Acetyl-CoA → N-Acetylputrescine + CoA + H+  (cytosol)
   Genes: frf:LO80_03075

7. L-Ornithine Ammonia-Lyase (Cyclizing; L-Proline-Forming), EC 4.3.1.12
   Ornithine → L-Proline + NH3  (cytosol)
   Genes: car:cauri_1343

8. Proline Racemase, EC 5.1.1.4
   L-Proline → D-Proline  (cytosol)
   Genes: hdi:HDIA_0807

9. 1-pyrroline-5-carboxylate reductase, EC 1.5.1.2
   NADP + L-Proline ⇌ 1-Pyrroline-5-carboxylate + NADPH + 2 H+  (cytosol)
   Genes: gvg:HMPREF0421_20704

10. 1-pyrroline-5-carboxylate reductase, EC 1.5.1.2
   NAD + L-Proline ⇌ NADH + 2 H+ + 1-Pyrroline-5-carboxylate  (cytosol)
   Genes: gvg:HMPREF0421_20704

11. L-erythro-4-Hydroxyglutamate:2-oxoglutarate aminotransferase, EC 2.6.1.1, 2.6.1.23
   (2S,4R)-2-amino-4-hydroxypentanedioate + 2-Oxoglutarate ⇌ (2R)-2-hydroxy-4-oxopentanedioate + L-Glutamate  (cytosol)
   Genes: gvg:HMPREF0421_20325

12. ATP-L-glutamate 5-phosphotransferase, EC 2.7.2.11
   ATP + L-Glutamate ⇌ ADP + L-Glutamyl 5-phosphate  (cytosol)
   Genes: gvg:HMPREF0421_20324

13. Glutamate-5-Semialdehyde Dehydrogenase, Glyoxysome, EC 1.2.1.41
   L-Glutamyl 5-phosphate + NADPH + H+ → L-Glutamate5-semialdehyde + NADP + Phosphate  (cytosol)
   Genes: gvg:HMPREF0421_20864

14. Amino-Acid N-Acetyltransferase, EC 2.3.1.1
   Acetyl-CoA + L-Glutamate → N-Acetyl-L-glutamate + CoA + H+  (cytosol)
   Genes: cig:E7741_00380